Amino Acid Metabolism in an organism or community that the file does not name
Subsystem of ecoli_ed1a (areias03/areias03.github.io), a genome-scale metabolic model of an organism or community that the file does not name. It holds 3 reactions and 1 gene.
The model file names no subsystems; reactions are grouped by the subsystem or pathway that their identifiers have in BiGG, VMH, KEGG or MetaCyc, so a group may be only a fragment of its pathway.

reaction | equation | compartment | EC | gene rule | PMID
Acetolactate synthase | (S)-2-Acetolactate + Thiamine diphosphate <-> Hydroxy ethyl Thiamin diphosphate + Pyruvate | cytosol | 2.2.1.6 | - | -
Aminopeptidase | H2O + Proline-histidine-glutamine tripeptide -> L-Glutamate + L-Histidine + L-Proline | cytosol | - | WP_000173259.1 | -
Aminopeptidase | H2O + Serine-glutamine-glycine tripeptide -> L-Glutamate + Glycine + L-Serine | cytosol | - | WP_000173259.1 | -